One subsystem of AGORA2 Lactobacillus sakei subsp sakei 23K, a genome-scale metabolic model of Lactobacillus sakei subsp sakei 23K, version 2.01: 68 reactions and 23 genes.
Reactions are grouped by the subsystem they have in other AGORA2 strains.

- N-Acetyl-beta-D-mannosaminyl-1,4-N-acetyl-D- glucosaminyldiphosphoundecaprenol + 45 CDPglycerol ⇌ 45 CMP + 45 H+ + Prenol-45n teichoic acid in the cytoplasm. CDP-glycerol polyglycerophosphate glycerophosphotransferase, encoded by 314315.21.peg.1549.
- 45 D-alanine + 45 ATP + Prenol-45n teichoic acid → 45 AMP + 45 H2O + 45 Diphosphate + Prenol-45n teichoic acid-alanine substituted in the cytoplasm. D-alanine-polyphosphoribitol ligase, encoded by 314315.21.peg.392 and 314315.21.peg.390 and 314315.21.peg.389 and 314315.21.peg.391.
- Peptidoglycan polymer (n-1 subunits) + Prenol-45n teichoic acid-alanine substituted ⇌ glycerol teichoic acid (n=45), linked, D-ala substituted + Undecaprenyl phosphate in the cytoplasm. Teichoic acid D-alanine substituted export, no gene assigned.
- UDP-N-acetyl-alpha-D-glucosamine(2-) + Undecaprenyl phosphate → UMP + Undecaprenyl diphospho N-acetyl-glucosamine in the cytoplasm. UDP-N-acetylglucosamine:undecaprenylphosphate N-acetylglucosamine -1-phosphate transferase (EC 2.7.8.33), encoded by 314315.21.peg.481.
- H2O + 30 UDP-N-acetyl-D-galactosamine(2-) + 30 UDPglucose ⇌ minor teichoic acid (acetylgalactosamine glucose phosphate, n=30) + 30 UDP + 30 UMP in the cytoplasm. Minor teichoic acid synthesis (n=30), no gene assigned.
- UDP-N-acetylmuramoyl-L-alanyl-gamma-D-glutamyl-L-lysyl-D-alanyl-D-alanine + Undecaprenyl phosphate → Undecaprenyl-diphospho-N-acetylmuramoyl-L-alanyl-gamma-D-glutamyl-L-lysyl-D-alanyl-D-alanine + UMP in the cytoplasm. phospho-N-acetylmuramoyl-pentapeptide-transferase (gamma-glutamate) (EC 2.7.8.13), encoded by 314315.21.peg.727.
- Undecaprenyl-diphospho-N-acetylmuramoyl-L-alanyl-gamma-D-glutamyl-L-lysyl-D-alanyl-D-alanine + UDP-N-acetyl-alpha-D-glucosamine(2-) → H+ + Undecaprenyl-diphospho-N-acetylmuramoyl-(N-acetylglucosamine)-L-alanyl-gamma-D-glutamyl-L-lysyl-D-alanyl-D-alanine + UDP in the cytoplasm. UDP-N-acetylglucosamine-N-acetylmuramyl-(pentapeptide)pyrophosphoryl-undecaprenol N-acetylglucosamine transferase (EC 2.4.1.227), encoded by 314315.21.peg.729.
- ATP + Ammonium + Undecaprenyl-diphospho-N-acetylmuramoyl-(N-acetylglucosamine)-L-alanyl-gamma-D-glutamyl-L-lysyl-D-alanyl-D-alanine → ADP + H+ + phosphate + Undecaprenyl-diphospho-N-acetylmuramoyl-(N-acetylglucosamine)-L-alanyl-D-isoglutaminyl-L-lysyl-D-alanyl-D-alanine in the cytoplasm. glutamine synthetase (uaaGgla) (EC 6.3.1.2), encoded by 314315.21.peg.1292.
- Undecaprenyl phosphate + UDP-N-acetylmuramoyl-L-alanyl-D-glutamyl-meso-2,6-diaminopimeloyl-D-alanyl-D-alanine → Undecaprenyl-diphospho-N-acetylmuramoyl-L-alanyl-D-glutamyl-meso-2,6-diaminopimeloyl-D-alanyl-D-alanine + UMP in the cytoplasm. phospho-N-acetylmuramoyl-pentapeptide-transferase (meso-2,6-diaminopimelate) (EC 2.7.8.13), encoded by 314315.21.peg.727.
- UDP-N-acetyl-alpha-D-glucosamine(2-) + Undecaprenyl-diphospho-N-acetylmuramoyl-L-alanyl-D-glutamyl-meso-2,6-diaminopimeloyl-D-alanyl-D-alanine → H+ + Undecaprenyl-diphospho-N-acetylmuramoyl-(N-acetylglucosamine)-L-ala-D-glu-meso-2,6-diaminopimeloyl-D-ala-D-ala + UDP in the cytoplasm. UDP-N-acetylglucosamine-N-acetylmuramyl-(pentapeptide)pyrophosphoryl-undecaprenol N-acetylglucosamine transferase (EC 2.4.1.227), encoded by 314315.21.peg.729.
- ATP + Ammonium + Undecaprenyl-diphospho-N-acetylmuramoyl-(N-acetylglucosamine)-L-ala-D-glu-meso-2,6-diaminopimeloyl-D-ala-D-ala → ADP + H+ + phosphate + Undecaprenyl-diphospho-N-acetylmuramoyl-(N-acetylglucosamine)-L-alanyl-D-glutaminyl-meso-2,6-diaminopimeloyl-D-alanyl-D-alanine in the cytoplasm. glutamine synthetase (uaagmda) (EC 6.3.1.2), encoded by 314315.21.peg.1292.
- Peptidoglycan polymer (n-1 subunits) + H+ + Undecaprenyl-diphospho-N-acetylmuramoyl-(N-acetylglucosamine)-L-ala-D-glu-meso-2,6-diaminopimeloyl-D-ala-D-ala → Peptidoglycan polymer (n subunits) + CO2 + Undecaprenyl diphosphate in the cytoplasm. Peptidoglycan subunit synthesis, encoded by 314315.21.peg.409 or 314315.21.peg.604 or 314315.21.peg.894.
- H2O + Undecaprenyl diphosphate → H+ + phosphate + Undecaprenyl phosphate in the cytoplasm. undecaprenyl-diphosphatase (EC 3.6.1.27), encoded by 314315.21.peg.1411.
- Peptidoglycan polymer (n-1 subunits) + Prenol-45n teichoic acid-glucose substituted ⇌ glycerol teichoic acid (n=45), linked, glucose substituted + Undecaprenyl phosphate in the cytoplasm. Teichoic acid glucose substituted export, no gene assigned.
- Peptidoglycan polymer (n-1 subunits) + Prenol-45n teichoic acid ⇌ glycerol teichoic acid (n=45), linked, unsubstituted + Undecaprenyl phosphate in the cytoplasm. Teichoic acid unsubstituted export, no gene assigned.
- Prenol-45n teichoic acid + 45 UDPglucose ⇌ 45 H+ + Prenol-45n teichoic acid-glucose substituted + 45 UDP in the cytoplasm. Polyglycerol-phosphate alpha-glucosyltransferase, encoded by 314315.21.peg.1546.
- Acetyl-CoA + D-Glucosamine 1-phosphate → N-Acetyl-D-glucosamine 1-phosphate + CoA + H+ in the cytoplasm. glucosamine-1-phosphate N-acetyltransferase (EC 2.3.1.157), encoded by 314315.12.1614_5_4.peg.
- ATP + Ammonium + Undecaprenyl-diphospho-N-acetylmuramoyl-(N-acetylglucosamine)-L-alanyl-D-glutamyl-L-lysyl-D-alanyl-D-alanine → ADP + H+ + phosphate + Undecaprenyl-diphospho-N-acetylmuramoyl-(N-acetylglucosamine)-L-alanyl-D-glutaminyl-L-lysyl-D-alanyl-D-alanine in the cytoplasm. glutamine synthetase (uaaAgld) (EC 6.3.1.2), encoded by 314315.21.peg.1292.
- Glycerol 3-phosphate + fa6coa,Iso-C16:0 CoA Isohexadecanoyl-CoA ⇌ 1-hexadecanoyl-sn-glycerol 3-phosphate + CoA in the cytoplasm. Hexadecanoyl(palmitoyl)-glycerol-3-phosphate O-acyltransferase, encoded by 314315.21.peg.952 and 314315.21.peg.682.
- 1,2-Diisoheptadecanoyl-sn-glycerol + UDPglucose ⇌ H+ + Monoglucosyl-1,2 diisoheptadecanoylglycerol + UDP in the cytoplasm. isoheptadecanoyl-UDP-glucosyltransferase (monoglucosyl), no gene assigned.
- Monoglucosyl-1,2 diisoheptadecanoylglycerol + UDPglucose ⇌ Diglucosyl-1,2 diisoheptadecanoylglycerol + H+ + UDP in the cytoplasm. isoheptadecanoyl-UDP-glucosyltransferase (diglucosyl), no gene assigned.
- 24 CDPglycerol + Diglucosyl-1,2 diisoheptadecanoylglycerol ⇌ 24 CMP + 24 H+ + Isoheptadecanoyllipoteichoic acid (n=24), linked, unsubstituted in the cytoplasm. isoheptadecanoyl-lipoteichoic acid synthesis (n=24), linked, unsubstituted (EC 2.7.8.12), encoded by 314315.21.peg.1549.
- Isoheptadecanoyllipoteichoic acid (n=24), linked, unsubstituted + 24 UDPglucose ⇌ 24 H+ + Isoheptadecanoyllipoteichoic acid (n=24), linked, glucose substituted + 24 UDP in the cytoplasm. Isoheptadecanoyl-lipoteichoic acid synthesis n=24 linked glucose substituted, encoded by 314315.21.peg.1546.
- 24 D-alanine + 24 ATP + Isoheptadecanoyllipoteichoic acid (n=24), linked, unsubstituted → 24 AMP + 24 H2O + Isoheptadecanoyllipoteichoic acid (n=24), linked, D-alanine substituted + 24 Diphosphate in the cytoplasm. Isoheptadecanoyl-lipoteichoic acid synthesis n=24 unlinked D-alanine substituted, encoded by 314315.21.peg.392.
- Isoheptadecanoyllipoteichoic acid (n=24), linked, unsubstituted + 24 UDP-N-acetyl-alpha-D-glucosamine(2-) ⇌ 24 H+ + Isoheptadecanoyllipoteichoic acid (n=24), linked, N-acetyl-D-glucosamine + 24 UDP in the cytoplasm. isoheptadecanoyl-lipoteichoic acid synthesis (n=24), linked, N-acetylglucosamine substituted (EC 2.7.8.-), encoded by 314315.21.peg.481.
- D-Glucosamine 1-phosphate ⇌ D-Glucosamine 6-phosphate in the cytoplasm. phosphoglucosamine mutase (EC 5.4.2.10), encoded by 314315.12.1322_3.peg or 314315.12.511_3.peg.
- Glycerol 3-phosphate + Stearoyl-CoA (n-C18:0CoA) → 1-octadecanoyl-sn-glycerol 3-phosphate + CoA in the cytoplasm. Stearoyl-glycerol-3-phosphate O-acyltransferase, encoded by 314315.21.peg.952 and 314315.21.peg.682.
- 1,2-Diacyl-sn-glycerol (dioctadecanoyl, n-C18:0) + UDPglucose → H+ + Monoglucosyl-1,2 distearoylglycerol + UDP in the cytoplasm. Stearoyl-UDP-glucosyltransferase monoglucosyl, no gene assigned.
- Monoglucosyl-1,2 distearoylglycerol + UDPglucose → Diglucosyl-1,2 distearoylglycerol + H+ + UDP in the cytoplasm. Stearoyl-UDP-glucosyltransferase diglucosyl, no gene assigned.
- 24 CDPglycerol + Diglucosyl-1,2 distearoylglycerol ⇌ 24 CMP + 24 H+ + Stearoyllipoteichoic acid (n=24), linked, unsubstituted in the cytoplasm. stearoyl-lipoteichoic acid synthesis (n=24), linked, unsubstituted (EC 2.7.8.12), encoded by 314315.21.peg.1549.
- Stearoyllipoteichoic acid (n=24), linked, unsubstituted + 24 UDPglucose ⇌ 24 H+ + Stearoyllipoteichoic acid (n=24), linked, glucose substituted + 24 UDP in the cytoplasm. Stearoyl-lipoteichoic acsd synthesis n=24 linked glucose substituted, encoded by 314315.21.peg.1546.
- 24 D-alanine + 24 ATP + Stearoyllipoteichoic acid (n=24), linked, unsubstituted → 24 AMP + 24 H2O + 24 Diphosphate + Stearoyllipoteichoic acid (n=24), linked, D-alanine substituted in the cytoplasm. Stearoyl-lipoteichoic acid synthesis n=24 unlinked D-alanine substituted, encoded by 314315.21.peg.392.
- Stearoyllipoteichoic acid (n=24), linked, unsubstituted + 24 UDP-N-acetyl-alpha-D-glucosamine(2-) ⇌ 24 H+ + Stearoyllipoteichoic acid (n=24), linked, N-acetyl-D-glucosamine + 24 UDP in the cytoplasm. stearoyl-lipoteichoic acid synthesis (n=24), linked, N-acetylglucosamine substituted (EC 2.7.8.-), encoded by 314315.21.peg.481.
- Glycerol 3-phosphate + Tetradecanoyl-CoA (n-C14:0CoA) ⇌ 1-tetradecanoyl-sn-glycerol 3-phosphate + CoA in the cytoplasm. Tetradecanoyl-CoA(myristoyl)-glycerol-3-phosphate O-acyltransferase, encoded by 314315.21.peg.952 and 314315.21.peg.682.
- 24 CDPglycerol + Diglucosyl-1,2 dimyristoylglycerol ⇌ 24 CMP + 24 H+ + Myristoyllipoteichoic acid (n=24), linked, unsubstituted in the cytoplasm. myristoyl-lipoteichoic acid synthesis (n=24), linked, unsubstituted (EC 2.7.8.12), encoded by 314315.21.peg.1549.
- Myristoyllipoteichoic acid (n=24), linked, unsubstituted + 24 UDPglucose ⇌ 24 H+ + Myristoyllipoteichoic acid (n=24), linked, glucose substituted + 24 UDP in the cytoplasm. Myristoyl-lipoteichoic acid synthesis n=24 linked glucose substituted, encoded by 314315.21.peg.1546.
- 24 D-alanine + 24 ATP + Myristoyllipoteichoic acid (n=24), linked, unsubstituted → 24 AMP + 24 H2O + Myristoyllipoteichoic acid (n=24), linked, D-alanine substituted + 24 Diphosphate in the cytoplasm. Myristoyl-lipoteichoic acid synthesis n=24 unlinked D-alanine substituted, encoded by 314315.21.peg.392.
- Myristoyllipoteichoic acid (n=24), linked, unsubstituted + 24 UDP-N-acetyl-alpha-D-glucosamine(2-) ⇌ 24 H+ + Myristoyllipoteichoic acid (n=24), linked, N-acetyl-D-glucosamine + 24 UDP in the cytoplasm. myristoyl-lipoteichoic acid synthesis (n=24), linked, N-acetylglucosamine substituted (EC 2.7.8.-), encoded by 314315.21.peg.481.
- 24 CDPglycerol + Diglucosyl-1,2 dipalmitoylglycerol ⇌ 24 CMP + 24 H+ + Palmitoyllipoteichoic acid (n=24), linked, unsubstituted in the cytoplasm. palmitoyl-lipoteichoic acid synthesis (n=24), linked, unsubstituted (EC 2.7.8.12), encoded by 314315.21.peg.1549.
- Palmitoyllipoteichoic acid (n=24), linked, unsubstituted + 24 UDPglucose ⇌ 24 H+ + Palmitoyllipoteichoic acid (n=24), linked, glucose substituted + 24 UDP in the cytoplasm. Palmitoyl-lipoteichoic acid synthesis n=24 linked glucose substituted, encoded by 314315.21.peg.1546.
- 24 D-alanine + 24 ATP + Palmitoyllipoteichoic acid (n=24), linked, unsubstituted → 24 AMP + 24 H2O + Palmitoyllipoteichoic acid (n=24), linked, D-alanine substituted + 24 Diphosphate in the cytoplasm. Palmitoyl-lipoteichoic acid synthesis n=24 unlinked D-alanine substituted, encoded by 314315.21.peg.392.
- Palmitoyllipoteichoic acid (n=24), linked, unsubstituted + 24 UDP-N-acetyl-alpha-D-glucosamine(2-) ⇌ 24 H+ + Palmitoyllipoteichoic acid (n=24), linked, N-acetyl-D-glucosamine + 24 UDP in the cytoplasm. palmitoyl-lipoteichoic acid synthesis (n=24), linked, N-acetylglucosamine substituted (EC 2.7.8.-), encoded by 314315.21.peg.481.
- 24 CDPglycerol + Diglucosyl-1,2 dianteisopentadecanoylglycerol ⇌ Anteisopentadecanoyllipoteichoic acid (n=24), linked, unsubstituted + 24 CMP + 24 H+ in the cytoplasm. anteisopentadecanoyl-lipoteichoic acid synthesis (n=24), linked, unsubstituted (EC 2.7.8.12), encoded by 314315.21.peg.1549.
- Anteisopentadecanoyllipoteichoic acid (n=24), linked, unsubstituted + 24 UDPglucose ⇌ Anteisopentadecanoyllipoteichoic acid (n=24), linked, glucose substituted + 24 H+ + 24 UDP in the cytoplasm. Anteisopentadecanoyl-lipoteichoic acid synthesis n=24 linked glucose substituted, encoded by 314315.21.peg.1546.
- Anteisopentadecanoyllipoteichoic acid (n=24), linked, unsubstituted + 24 D-alanine + 24 ATP → Anteisopentadecanoyllipoteichoic acid (n=24), linked, D-alanine substituted + 24 AMP + 24 H2O + 24 Diphosphate in the cytoplasm. Anteisopentadecanoyl-lipoteichoic acid synthesis n=24 unlinked D-alanine substituted, encoded by 314315.21.peg.392.
- Anteisopentadecanoyllipoteichoic acid (n=24), linked, unsubstituted + 24 UDP-N-acetyl-alpha-D-glucosamine(2-) ⇌ Anteisopentadecanoyllipoteichoic acid (n=24), linked, N-acetyl-D-glucosamine + 24 H+ + 24 UDP in the cytoplasm. anteisopentadecanoyl-lipoteichoic acid synthesis (n=24), linked, N-acetylglucosamine substituted (EC 2.7.8.-), encoded by 314315.21.peg.481.
- 24 CDPglycerol + Diglucosyl-1,2 dianteisoheptadecanoylglycerol ⇌ Anteisoheptadecanoyllipoteichoic acid (n=24), linked, unsubstituted + 24 CMP + 24 H+ in the cytoplasm. anteisoheptadecanoyl-lipoteichoic acid synthesis (n=24), linked, unsubstituted (EC 2.7.8.12), encoded by 314315.21.peg.1549.
- Anteisoheptadecanoyllipoteichoic acid (n=24), linked, unsubstituted + 24 UDPglucose ⇌ Anteisoheptadecanoyllipoteichoic acid (n=24), linked, glucose substituted + 24 H+ + 24 UDP in the cytoplasm. Anteisoheptadecanoyl-lipoteichoic acid synthesis n=24 linked glucose substituted, encoded by 314315.21.peg.1546.
- Anteisoheptadecanoyllipoteichoic acid (n=24), linked, unsubstituted + 24 D-alanine + 24 ATP → Anteisoheptadecanoyllipoteichoic acid (n=24), linked, D-alanine substituted + 24 AMP + 24 H2O + 24 Diphosphate in the cytoplasm. Anteisoheptadecanoyl-lipoteichoic acid synthesis n=24 unlinked D-alanine substituted, encoded by 314315.21.peg.392.
- Anteisoheptadecanoyllipoteichoic acid (n=24), linked, unsubstituted + 24 UDP-N-acetyl-alpha-D-glucosamine(2-) ⇌ Anteisoheptadecanoyllipoteichoic acid (n=24), linked, N-acetyl-D-glucosamine + 24 H+ + 24 UDP in the cytoplasm. anteisoheptadecanoyl-lipoteichoic acid synthesis (n=24), linked, N-acetylglucosamine substituted (EC 2.7.8.-), encoded by 314315.21.peg.481.
- 24 CDPglycerol + Diglucosyl-1,2 diisotetradecanoylglycerol ⇌ 24 CMP + 24 H+ + Isotetradecanoyllipoteichoic acid (n=24), linked, unsubstituted in the cytoplasm. isotetradecanoyl-lipoteichoic acid synthesis (n=24), linked, unsubstituted (EC 2.7.8.12), encoded by 314315.21.peg.1549.
- Isotetradecanoyllipoteichoic acid (n=24), linked, unsubstituted + 24 UDPglucose ⇌ 24 H+ + Isotetradecanoyllipoteichoic acid (n=24), linked, glucose substituted + 24 UDP in the cytoplasm. Isotetradecanoyl-lipoteichoic acid synthesis n=24 linked glucose substituted, encoded by 314315.21.peg.1546.
- 24 D-alanine + 24 ATP + Isotetradecanoyllipoteichoic acid (n=24), linked, unsubstituted → 24 AMP + 24 H2O + Isotetradecanoyllipoteichoic acid (n=24), linked, D-alanine substituted + 24 Diphosphate in the cytoplasm. Isotetradecanoyl-lipoteichoic acid synthesis n=24 unlinked D-alanine substituted, encoded by 314315.21.peg.392.
- Isotetradecanoyllipoteichoic acid (n=24), linked, unsubstituted + 24 UDP-N-acetyl-alpha-D-glucosamine(2-) ⇌ 24 H+ + Isotetradecanoyllipoteichoic acid (n=24), linked, N-acetyl-D-glucosamine + 24 UDP in the cytoplasm. isotetradecanoyl-lipoteichoic acid synthesis (n=24), linked, N-acetylglucosamine substituted (EC 2.7.8.-), encoded by 314315.21.peg.481.
- 24 CDPglycerol + Diglucosyl-1,2 diisopentadecanoylglycerol ⇌ 24 CMP + 24 H+ + Isopentadecanoyllipoteichoic acid (n=24), linked, unsubstituted in the cytoplasm. isopentadecanoyl-lipoteichoic acid synthesis (n=24), linked, unsubstituted (EC 2.7.8.12), encoded by 314315.21.peg.1549.
- Isopentadecanoyllipoteichoic acid (n=24), linked, unsubstituted + 24 UDPglucose ⇌ 24 H+ + Isopentadecanoyllipoteichoic acid (n=24), linked, glucose substituted + 24 UDP in the cytoplasm. Isopentadecanoyl-lipoteichoic acid synthesis n=24 linked glucose substituted, encoded by 314315.21.peg.1546.
- 24 D-alanine + 24 ATP + Isopentadecanoyllipoteichoic acid (n=24), linked, unsubstituted → 24 AMP + 24 H2O + Isopentadecanoyllipoteichoic acid (n=24), linked, D-alanine substituted + 24 Diphosphate in the cytoplasm. Isopentadecanoyl-lipoteichoic acid synthesis n=24 unlinked D-alanine substituted, encoded by 314315.21.peg.392.
- Isopentadecanoyllipoteichoic acid (n=24), linked, unsubstituted + 24 UDP-N-acetyl-alpha-D-glucosamine(2-) ⇌ 24 H+ + Isopentadecanoyllipoteichoic acid (n=24), linked, N-acetyl-D-glucosamine + 24 UDP in the cytoplasm. isopentadecanoyl-lipoteichoic acid synthesis (n=24), linked, N-acetylglucosamine substituted (EC 2.7.8.-), encoded by 314315.21.peg.481.
- 24 CDPglycerol + Diglucosyl-1,2 diisohexadecanoylglycerol ⇌ 24 CMP + 24 H+ + Isohexadecanoyllipoteichoic acid (n=24), linked, unsubstituted in the cytoplasm. isohexadecanoyl-lipoteichoic acid synthesis (n=24), linked, unsubstituted (EC 2.7.8.12), encoded by 314315.21.peg.1549.
- Isohexadecanoyllipoteichoic acid (n=24), linked, unsubstituted + 24 UDPglucose ⇌ 24 H+ + Isohexadecanoyllipoteichoic acid (n=24), linked, glucose substituted + 24 UDP in the cytoplasm. Isohexadecanoyl-lipoteichoic acid synthesis n=24 linked glucose substituted, encoded by 314315.21.peg.1546.
- 24 D-alanine + 24 ATP + Isohexadecanoyllipoteichoic acid (n=24), linked, unsubstituted → 24 AMP + 24 H2O + Isohexadecanoyllipoteichoic acid (n=24), linked, D-alanine substituted + 24 Diphosphate in the cytoplasm. Isohexadecanoyl-lipoteichoic acid synthesis n=24 unlinked D-alanine substituted, encoded by 314315.21.peg.392.
- Isohexadecanoyllipoteichoic acid (n=24), linked, unsubstituted + 24 UDP-N-acetyl-alpha-D-glucosamine(2-) ⇌ 24 H+ + Isohexadecanoyllipoteichoic acid (n=24), linked, N-acetyl-D-glucosamine + 24 UDP in the cytoplasm. isohexadecanoyl-lipoteichoic acid synthesis (n=24), linked, N-acetylglucosamine substituted (EC 2.7.8.-), encoded by 314315.21.peg.481.
- H+ + NADPH + UDP-N-acetyl-3-O-(1-carboxyvinyl)-D-glucosamine → NADP+ + UDP-N-acetylmuramate in the cytoplasm. UDP-N-acetylenolpyruvoylglucosamine reductase (EC 1.1.1.158), encoded by 314315.21.peg.1308.
- L-alanine + ATP + UDP-N-acetylmuramate → ADP + H+ + phosphate + UDP-N-acetylmuramoyl-L-alanine in the cytoplasm. UDP-N-acetylmuramoyl-L-alanine synthetase (EC 6.3.2.8), encoded by 314315.21.peg.620.
- ATP + D-Glutamate + UDP-N-acetylmuramoyl-L-alanine → ADP + H+ + phosphate + UDP-N-acetylmuramoyl-L-alanyl-D-glutamate in the cytoplasm. UDP-N-acetylmuramoyl-L-alanyl-D-glutamate synthetase (EC 6.3.2.9), encoded by 314315.21.peg.728.
- meso-2,6-Diaminoheptanedioate + ATP + UDP-N-acetylmuramoyl-L-alanyl-D-glutamate → ADP + H+ + phosphate + UDP-N-acetylmuramoyl-L-alanyl-D-gamma-glutamyl-meso-2,6-diaminopimelate in the cytoplasm. UDP-N-acetylmuramoyl-L-alanyl-D-glutamyl-meso-2,6-diaminopimelate synthetase (EC 6.3.2.13), no gene assigned.
- D-Alanyl-D-alanine + ATP + UDP-N-acetylmuramoyl-L-alanyl-D-gamma-glutamyl-meso-2,6-diaminopimelate → ADP + H+ + phosphate + UDP-N-acetylmuramoyl-L-alanyl-D-glutamyl-meso-2,6-diaminopimeloyl-D-alanyl-D-alanine in the cytoplasm. UDP-N-acetylmuramoyl-L-alanyl-D-glutamyl-meso-2,6-diaminopimeloyl-D-alanyl-D-alanine synthetase (EC 6.3.2.15), encoded by 314315.21.peg.1588.
- Farnesyl diphosphate + 8 Isopentenyl diphosphate → 8 Diphosphate + Undecaprenyl diphosphate in the cytoplasm. Undecaprenyl diphosphate synthase (EC 2.5.1.31), no gene assigned.

Subsystem: Cell wall biosynthesis